KBase model GCF_000732945.1: Citric Acid Cycle
Organism: Corynebacterium atypicum
3 reactions and 3 genes.
The model file names no subsystems; reactions are grouped by the subsystem or pathway that their identifiers have in BiGG, VMH, KEGG or MetaCyc, so a group may be only a fragment of its pathway.

1. fumarate reductase (rxn08528_c0), EC 1.3.99.1
   Fumarate + 2-Demethylmenaquinol 8 <-> Succinate + 2-Demethylmenaquinone 8  (cytosol)
   Genes: CATYP_RS01475 or (CATYP_RS01480 and CATYP_RS01475)

2. fumarate reductase (rxn08527_c0), EC 1.3.99.1
   Fumarate + Menaquinol 8 <-> Succinate + Menaquinone 8  (cytosol)
   Genes: CATYP_RS01475 or (CATYP_RS01480 and CATYP_RS01475)

3. Malate dehydrogenase (menaquinone 8 as acceptor) (rxn08901_c0), EC 1.1.99.16
   L-Malate + Menaquinone 8 -> Oxaloacetate + Menaquinol 8  (cytosol)
   Genes: CATYP_RS04050

Genes: CATYP_RS01475, CATYP_RS01480, CATYP_RS04050